Histidine metabolism in Homo sapiens
Subsystem of HealthyGEM (ssbio/Alveolar-Macrophage), a genome-scale metabolic model of Homo sapiens. It holds 11 reactions and 36 genes.

- H2O + homocarnosine → 4-aminobutyrate + histidine in the cytosol. Hydrolysis of homocarnosine (EC 3.4.13.18, 3.4.13.20), encoded by CNDP2. PMID 2334521, 4026801.
- H+ + histidine → CO2 + histamine in the cytosol. L-histidine carboxy-lyase (histamine-forming) (EC 4.1.1.22, 4.1.1.28), encoded by DDC or HDC. PMID 11513473, 6778871.
- histamine + SAM → H+ + N-methylhistamine + SAH in the cytosol. S-Adenosyl-L-methionine:histamine N-tele-methyltransferase (EC 2.1.1.8), encoded by HNMT.
- H2O + N-methylhistamine + O2 → H+ + H2O2 + methylimidazole-acetaldehyde + NH3 in the cytosol. N-methylhistamine:oxygen oxidoreductase (deaminating) (EC 1.4.3.4), encoded by AOC1 or MAOB or AOC3 or AOC2 or MAOA.
- H2O + methylimidazole-acetaldehyde + NAD+ → 2 H+ + methylimidazoleacetic acid + NADH in the cytosol. 3-Methylimidazole acetaldehyde:NAD+ oxidoreductase (EC 1.2.1.5), encoded by ALDH3B1 or ALDH3A1 or ALDH3B2 or ALDH1A3.
- H2O + histamine + O2 → H+ + H2O2 + imidazole-4-acetaldehyde + NH3 in the cytosol. 1H-Imidazole-4-ethanamine:oxygen oxidoreductase (deaminating) (copper-containing) (EC 1.4.3.6, 1.4.3.21, 1.4.3.22), encoded by AOC1 or AOC3 or AOC2.
- H2O + imidazole-4-acetaldehyde + NAD+ → 2 H+ + imidazole-4-acetate + NADH in the cytosol. Imidazole acetaldehyde:NAD+ oxidoreductase (EC 1.2.1.3), encoded by ALDH3A2 or ALDH2 or ALDH1B1 or ALDH9A1 or ALDH7A1.
- histidine → H+ + NH3 + urocanate in the cytosol. L-histidine ammonia-lyase (urocanate-forming) (EC 4.3.1.3), encoded by HAL. PMID 9432011.
- 5-formiminotetrahydrofolate + glutamate ⇌ H+ + N-formimino-L-glutamate + THF in the cytosol. 5-Formiminotetrahydrofolate:L-glutamate N-formiminotransferase (EC 2.1.2.5), encoded by FTCD. PMID 10773664, 13672973, 14697341, 15272307, 7050870, 9677387.
- acetyl-CoA + S-[2-carboxy-1-(1H-imidazol-4-yl)ethyl]-L-cysteine → CoA + H+ + N-acetyl-S-[2-carboxy-1-(1H-imidazol-4-yl)ethyl]-L-cysteine in the cytosol. MAR05338 (EC 2.3.1.199), encoded by ELOVL5 or ELOVL1 or ELOVL4 or ELOVL6 or ELOVL2. PMID 8898873, 11669511.
- H2O + N-acetyl-S-[2-carboxy-1-(1H-imidazol-4-yl)ethyl]-L-cysteine ⇌ acetate + S-[2-carboxy-1-(1H-imidazol-4-yl)ethyl]-L-cysteine in the cytosol. MAR05339 (EC 3.5.1.-), encoded by SIRT2 or SIRT6 or SIRT1 or SIRT5 or OARD1 or MACROD1 or NAAA or SIRT3 or NTAQ1 or NTAN1 or SIRT7. PMID 11669511, 8898873.

Genes: CNDP2, DDC, HDC, HNMT, AOC1, MAOB, AOC3, AOC2, MAOA, ALDH3B1, ALDH3A1, ALDH3B2, ALDH1A3, HAL, FTCD, ELOVL5, ELOVL1, ELOVL4, ELOVL6, ELOVL2, SIRT2, SIRT6, SIRT1, SIRT5, OARD1, MACROD1, NAAA, SIRT3, NTAQ1, NTAN1, SIRT7, ALDH3A2, ALDH2, ALDH1B1, ALDH9A1, ALDH7A1